# Arginine and proline metabolism - Levilactobacillus brevis KB290
KEGG pathway lbk00330
Organism: Levilactobacillus brevis KB290 (Prokaryotes > Bacteria > Bacilli > Levilactobacillus)
Genes are placed on KEGG's reference pathway by orthology. The organism may not use every step.
Only part of this genome's gene assignments is listed here.
Class: Metabolism > Amino acid metabolism

Reactions:
- Creatinine => N-Methylhydantoin. Creatinine + H2O <=> N-Methylhydantoin + Ammonia (R02922, EC 3.5.4.21). Catalysed by cytosine/creatinine deaminase: LVISKB_1917.
